Glycine, serine and threonine metabolism in Mycolicibacterium wolinskyi
Subsystem of 59750.5 (emmamglass/ProbioticsAndWomensHealth), a genome-scale metabolic model of Mycolicibacterium wolinskyi. It holds 40 reactions and 97 genes.
The model file names no subsystems; reactions are grouped by the subsystem or pathway that their identifiers have in BiGG, VMH, KEGG or MetaCyc, so a group may be only a fragment of its pathway.
Identifiers like roa:Pd630_LPD06886 are KEGG genes, often of other species, which seem to stand in for this genome's matching genes.

reaction | equation | compartment | EC | gene rule | PMID
D-Glycerate Dehydrogenase | Glycerate + NAD <=> Hydroxypyruvate + NADH + H+ | cytosol | 1.1.1.26, 1.1.1.29, 1.1.1.81 | roa:Pd630_LPD06886 or msg:MSMEI_2469 or ahg:AHOG_20550 or mfj:MFLOJ_30330 | -
D-Glycerate Dehydrogenase | NADP + Glycerate <=> NADPH + H+ + Hydroxypyruvate | cytosol | 1.1.1.79, 1.1.1.81 | ahg:AHOG_20550 | -
choline,reduced-ferredoxin:oxygen oxidoreductase | Choline + 2 Reducedferredoxin + O2 + 2 H+ <=> Betaine aldehyde + 2 Oxidizedferredoxin + 2 H2O | cytosol | 1.14.15.7 | mphl:MPHLCCUG_01809 or mvq:MYVA_5444 or mchi:AN480_06095 or pmad:BAY61_13365 or satk:SA2016_3793 or mav:MAV_5278 | -
Betaine-Aldehyde Dehydrogenase | H2O + NAD + Betaine aldehyde <=> BET + NADH + 2 H+ | cytosol | 1.2.1.8 | mjl:Mjls_2499 or aua:M673_09335 or mgo:AFA91_03910 or nfa:NFA_32650 or hdi:HDIA_4710 or myv:G155_08715 or ksc:CD178_03073 or gka:GK2000 or azc:AZC_1184 or star:G3545_24405 | -
P-Cumic Alcohol:Nadp+ Oxidoreductase | H2O + NADP + Betaine aldehyde <=> NADPH + 2 H+ + BET | cytosol | 1.2.1.8 | mjl:Mjls_2499 or aua:M673_09335 or mgo:AFA91_03910 or nfa:NFA_32650 or hdi:HDIA_4710 or myv:G155_08715 or ksc:CD178_03073 or gka:GK2000 or azc:AZC_1184 or star:G3545_24405 | -
betaine aldehyde:oxygen oxidoreductase | H2O + O2 + Betaine aldehyde => H2O2 + H+ + BET | cytosol | 1.1.3.17 | mdx:BTO20_10210 | -
Creatine amidinohydrolase | Creatine + H2O => Urea + Sarcosine | cytosol | 3.5.3.3 | oar:OA238_c34120 or bly:A2T55_01300 or mamo:A6B35_32655 or yan:AYJ57_07135 or rxy:Rxyl_0461 | -
SARCOX-RXN | Sarcosine + H2O + O2 => H2O2 + Glycine + Formaldehyde | cytosol | 1.5.3.1 | bdl:AK34_4801 or bmul:NP80_5214 or mdx:BTO20_27665 or mgo:AFA91_03530 or mdx:BTO20_27650 or mdx:BTO20_27660 or mdx:BTO20_27655 or mgo:AFA91_09375 | -
Glycine-Cleavage Complex (Lipoylprotein), Mitochondrial | Glycine + H+ + Lipoylprotein <=> CO2 + S-Aminomethyldihydrolipoylprotein | cytosol | 1.4.4.2 | myv:G155_16560 or rha:RHA1_ro02930 | -
S-Aminomethyldihydrolipoylprotein:(6S)-Tetrahydrofolate Aminomethyltransferase (Ammonia-Forming) | S-Aminomethyldihydrolipoylprotein + Tetrahydrofolate <=> NH3 + 5-10-Methylenetetrahydrofolate + Dihydrolipolprotein | cytosol | 2.1.2.10 | mdx:BTO20_32610 or ret:RHE_PE00406 or theu:HPC62_19235 or myv:G155_18300 or mmas:MYMAC_006077 | -
5,10-Methylenetetrahydrofolate:glycine hydroxymethyltransferase | L-Serine + Tetrahydrofolate <=> H2O + Glycine + 5-10-Methylenetetrahydrofolate | cytosol | 2.1.2.1 | rha:RHA1_ro01820 or mfj:MFLOJ_47340 or mdx:BTO20_08245 or mdx:BTO20_32600 or aji:C0Z10_10315 | -
Rxn0-5234.M.Chlamyexp.L-Allo-Threonine | L-Allothreonine <=> Glycine + Acetaldehyde | cytosol | 4.1.2.48, 4.1.2.49, 4.1.2.5 | myv:G155_18915 | -
Threonine Aldolase | L-Threonine <=> Glycine + Acetaldehyde | cytosol | 4.1.2.5 | myv:G155_18915 | -
dihydrolipoylprotein:NAD+ oxidoreductase | Dihydrolipolprotein + NAD <=> Lipoylprotein + NADH + H+ | cytosol | 1.8.1.4 | hym:N008_21590 or mgo:AFA91_00740 or mdx:BTO20_29355 or cap:CLDAP_39200 or rav:AAT18_22195 or rop:ROP_26490 or lic:LIC_11803 or gta:BCM27_24775 or sace:GIY23_15780 or mros:EHO51_02715 | -
Aminoacetone:Oxygen Oxidoreductase(Deaminating) | Aminoacetone + H2O + O2 => NH3 + H2O2 + 2-Oxopropanal | cytosol | 1.4.3.21, 1.4.3.4 | mgo:AFA91_28880 or mgo:AFA91_20820 or mgo:AFA91_12450 or mgo:AFA91_26910 | -
ATP:L-homoserine O-phosphotransferase | L-Homoserine + ATP => ADP + H+ + O-Phospho-L-homoserine | cytosol | 2.7.1.39 | mph:MLP_05920 or afw:Anae109_3396 or msm:MSMEG_4955 | -
O-Phospho-L-homoserine phospho-lyase (adding water) | O-Phospho-L-homoserine + H2O => Phosphate + L-Threonine | cytosol | 4.2.3.1, 4.2.99.2 | mdx:BTO20_09795 | -
L-Threonine:NAD+ oxidoreductase | NAD + L-Threonine <=> NADH + L-2-Amino-acetoacetate + H+ | cytosol | 1.1.1.103 | mthn:4412656_00294 or kyr:CVV65_09800 | -
L-serine dehydratase | L-Threonine => NH3 + 2-Oxobutyrate | cytosol | 4.3.1.19 | sauo:BV401_03685 or msm:MSMEG_3532 or mdx:BTO20_18020 | -
L-O-Phosphoserine phosphohydrolase | phosphoserine + H2O => Phosphate + L-Serine | cytosol | 3.1.3.3 | msm:MSMEG_1041 or minf:MESINF_0380 | -
Cdp-Diacylglycerol:L-Serine 3-Phosphatidyltransferase | L-Serine + CDP-diacylglycerol <=> CMP + H+ + ps_BS | cytosol | 2.7.8.8 | mgo:AFA91_01005 | -
L-Serine Ammonia-Lyase | L-Serine => NH3 + Pyruvate | cytosol | 4.2.1.13, 4.3.1.17, 4.3.1.19 | sauo:BV401_03685 or rop:ROP_15050 or msm:MSMEG_3532 or rha:RHA1_ro02934 or mdx:BTO20_18020 | -
Tryptophan Synthase | L-Serine + Indoleglycerol phosphate <=> H2O + L-Tryptophan + Glyceraldehyde3-phosphate | cytosol | 4.2.1.20 | mdx:BTO20_17800 or mdx:BTO20_17795 | -
L-Serine Hydro-Lyase (Adding Hydrogen Sulfide, L-Cysteine-Forming) | L-Serine + H+ + H2S <=> H2O + L-Cysteine | cytosol | 4.2.1.22 | myv:G155_22950 | -
CYSTATHIONINE-BETA-SYNTHASE-RXN | L-Serine + Homocysteine <=> H2O + (2R)-2-azaniumyl-4-{[(2R)-2-azaniumyl-2-carboxylatoethyl]sulfanyl}butanoate | cytosol | 4.2.1.22 | myv:G155_22950 | -
D-Serine Ammonia-Lyase | D-Serine => NH3 + Pyruvate | cytosol | 4.3.1.18 | nak:EH165_00430 | -
Phosphoglycerate Dehydrogenase | NAD + 3-Phosphoglycerate <=> 3-Phosphonooxypyruvate + NADH + H+ | cytosol | 1.1.1.95 | mdx:BTO20_23485 or tth:TT_C1209 | -
3Php Transaminase | 2-Oxoglutarate + phosphoserine <=> L-Glutamate + 3-Phosphonooxypyruvate | cytosol | 2.6.1.52 | myv:G155_05910 | -
L-2,4-diaminobutyrate:2-oxoglutarate 4-aminotransferase | L-Aspartate4-semialdehyde + L-Glutamate <=> 2-Oxoglutarate + L-2,4-Diaminobutyrate | cytosol | 2.6.1.-, 2.6.1.76 | mgo:AFA91_20560 | -
rxn07840 | Ectoine + O2 + 2-Oxoglutarate => 5-Hydroxyectoine + CO2 + Succinate | cytosol | 1.14.11.-, 1.14.11.55 | halo:BWR19_17025 or stan:STA3757_43110 or mdx:BTO20_14020 | -
N2-acetyl-L-2,4-diaminobutanoate amidohydrolase | (2S)-2-acetamido-4-aminobutanoate + H2O <=> L-2,4-Diaminobutyrate + Acetate | cytosol | 3.5.1.-, 3.5.1.125 | daa:AKL17_0185 | -
L-2,4-diaminobutyrate acetyltransferase | Acetyl-CoA + L-2,4-Diaminobutyrate => N-gamma-Acetyldiaminobutyrate + CoA + H+ | cytosol | 2.3.1.178 | myv:G155_17695 | -
Ectoine hydro-lyase | N-gamma-Acetyldiaminobutyrate <=> Ectoine + H2O | cytosol | 4.2.1.108 | mgo:AFA91_20565 | -
R09800 | H2O + Ectoine <=> (2S)-2-acetamido-4-aminobutanoate | cytosol | 3.5.4.44 | pbo:PACID_31230 or oce:GU3_04560 or hadh:FRZ61_08310 | -
Cystathionine gamma-lyase | H2O + Cystathionine => NH3 + L-Cysteine + 2-Oxobutyrate | cytosol | 4.4.1.1 | myv:G155_11520 | -
Aspartate Kinase | ATP + L-Aspartate <=> 4-Phospho-L-aspartate + ADP | cytosol | 2.7.2.4 | mdx:BTO20_03065 | -
Aspartate-Semialdehyde Dehydrogenase | NADPH + H+ + 4-Phospho-L-aspartate <=> NADP + Phosphate + L-Aspartate4-semialdehyde | cytosol | 1.2.1.11 | kci:CKCE_0405 or mdx:BTO20_03070 | -
Homoserine Dehydrogenase | NAD + L-Homoserine <=> NADH + H+ + L-Aspartate4-semialdehyde | cytosol | 1.1.1.3 | mgo:AFA91_15740 | -
Homoserine Dehydrogenase | NADP + L-Homoserine <=> NADPH + H+ + L-Aspartate4-semialdehyde | cytosol | 1.1.1.3 | mgo:AFA91_15740 | -
Choline:oxygen 1-oxidoreductase | O2 + Choline => H2O2 + Betaine aldehyde | cytosol | 1.1.3.17 | mdx:BTO20_10210 | -